One subsystem of Gut microbiome atlas model msp_1263c, a genome-scale metabolic model of Prevotella sp. UBA641 (metagenomic species pangenome msp_1263c): 3 reactions.
The model file names no subsystems; reactions are grouped by the subsystem or pathway that their identifiers have in BiGG, VMH, KEGG or MetaCyc, so a group may be only a fragment of its pathway.

1. L-Aspartate 1-carboxy-lyase, EC 4.1.1.11, 4.1.1.15
   L-Aspartate + H+ → CO2 + beta-Alanine  (cytosol)

2. Propanoyl-CoA:(acceptor) 2,3-oxidoreductase, EC 1.3.99.3
   Acrylyl-CoA + FADH2 → FAD + Propionyl-CoA  (cytosol)

3. 1,3-Diaminopropane:oxygen oxidoreductase (deaminating), EC 1.4.3.6, 1.4.3.21, 1.4.3.22
   H2O + O2 + 1,3-Propanediamine → NH3 + H2O2 + 3-Aminopropanal  (cytosol)

Subsystem: beta-Alanine metabolism